One subsystem of 16bestgem Thalassiosira pseudonana, a genome-scale metabolic model of Thalassiosira pseudonana: 13 reactions and 69 genes.

1. (S)-Malate:NADP+ oxidoreductase(oxaloacetate-decarboxylating)
   (S)-malate + NAD+ -> NADH + pyruvate + CO2  (cytosol)
   Genes: (THAPSDRAFT_34030) or (THAPS_6996)

2. phosphoenol pyruvate synthase
   H2O + pyruvate + ATP <-> 2 H+ + phosphate + phosphoenolpyruvate + AMP  (cytosol)
   Genes: THAPSDRAFT_23810

3. enolase
   2-phospho-D-glycerate <-> phosphoenolpyruvate + H2O  (cytosol)
   Genes: (THAPSDRAFT_40391) or (THAPSDRAFT_40771) or (THAPSDRAFT_40391 and THAPSDRAFT_40771) or (THAPS_35684)

4. phosphoenolpyruvate carboxykinase
   oxaloacetate + ATP <-> CO2 + phosphoenolpyruvate + ADP  (cytosol)
   Genes: THAPSDRAFT_5186

5. phosphoglycerate mutase
   2-phospho-D-glycerate <-> 3-phospho-D-glycerate  (cytosol)
   Genes: (THAPSDRAFT_263397) or (THAPSDRAFT_17651) or (THAPSDRAFT_9258 and THAPSDRAFT_9261) or (THAPSDRAFT_27850) or (THAPSDRAFT_28350) or (THAPSDRAFT_263035) or (THAPSDRAFT_264296) or (THAPSDRAFT_2595) or (THAPSDRAFT_11225) or (THAPSDRAFT_263035 and THAPSDRAFT_17651) or (THAPSDRAFT_263425) or (THAPSDRAFT_2376) or (THAPSDRAFT_1302) or (THAPSDRAFT_5573)

6. phosphoglycerate kinase
   3-phospho-D-glycerate + ATP <-> 3-phospho-D-glyceroyl phosphate + ADP  (cytosol)
   Genes: (THAPS_270304 and THAPSDRAFT_42577) or (THAPSDRAFT_262229) or (THAPSDRAFT_33718) or (THAPSDRAFT_36964) or (THAPSDRAFT_39901) or (THAPSDRAFT_25116) or (THAPSDRAFT_35810 and THAPSDRAFT_bd1689 and THAPSDRAFT_264341) or (THAPSDRAFT_263036) or (THAPSDRAFT_269057)

7. glyceraldehyde-3-phosphate dehydrogenase precursor
   D-glyceraldehyde 3-phosphate + phosphate + NAD+ <-> H+ + 3-phospho-D-glyceroyl phosphate + NADH  (cytosol)
   Genes: (THAPSDRAFT_28239) or (THAPSDRAFT_34018) or (THAPSDRAFT_35816) or (THAPSDRAFT_31383) or (THAPSDRAFT_28241) or (THAPSDRAFT_28334) or (THAPS_30380) or (THAPS_7229) or (THAPS_7229 and THAPSDRAFT_40958) or (THAPSDRAFT_28241 and THAPSDRAFT_28239)

8. fructose-bisphosphate aldolase
   β-D-fructofuranose 1,6-bisphosphate <-> D-glyceraldehyde 3-phosphate + glycerone phosphate  (cytosol)
   Genes: (THAPSDRAFT_19099) or (THAPSDRAFT_270396) or (THAPSDRAFT_9617) or (THAPSDRAFT_270288) or (THAPSDRAFT_22768) or (THAPSDRAFT_270396 and THAPSDRAFT_270288 and THAPSDRAFT_21748) or (THAPSDRAFT_10142) or (THAPSDRAFT_11761) or (THAPSDRAFT_21748) or (THAPSDRAFT_32736)

9. triosephosphate isomerase/glyceraldehyde-3-phosphate dehydrogenase precursor
   D-glyceraldehyde 3-phosphate <-> glycerone phosphate  (cytosol)
   Genes: (THAPSDRAFT_36462) or (THAPS_30380) or (THAPSDRAFT_28239) or (THAPSDRAFT_40958) or (THAPS_7229) or (THAPS_7229 and THAPSDRAFT_40958) or (THAPSDRAFT_39901)

10. D-fructose 1,6-diphosphatase
   β-D-fructofuranose 1,6-bisphosphate + H2O -> β-D-fructofuranose 6-phosphate + phosphate  (cytosol)
   Genes: (THAPS_25437) or (THAPSDRAFT_256250) or (THAPSDRAFT_5601) or (THAPS_6942) or (THAPSDRAFT_270391) or (THAPS_25437 and THAPSDRAFT_5601) or (THAPSDRAFT_3415)

11. glucose-6-phosphate isomerase
   α-D-glucose 6-phosphate <-> β-D-fructofuranose 6-phosphate  (cytosol)
   Genes: (THAPSDRAFT_270301 and THAPSDRAFT_38266) or (THAPSDRAFT_39973 and THAPSDRAFT_270302) or (THAPSDRAFT_39973 and THAPSDRAFT_270301 and THAPSDRAFT_270302 and THAPSDRAFT_38266) or (THAPSDRAFT_270302) or (THAPSDRAFT_38266) or (THAPSDRAFT_39973) or (THAPS_263111) or (THAPSDRAFT_270301)

12. cytosolic malate dehydrogenase
   (S)-malate + NAD+ <-> oxaloacetate + NADH + H+  (cytosol)
   Genes: (THAPS_41425) or (THAPS_6835) or (THAPSDRAFT_19541) or (THAPSDRAFT_20726) or (THAPSDRAFT_25953)

13. (S)-Malate:NADP+ oxidoreductase(oxaloacetate-decarboxylating)
   (S)-malate + NADP+ -> pyruvate + CO2 + NADPH  (cytosol)
   Genes: (THAPSDRAFT_33775) or (THAPSDRAFT_34030) or (THAPS_6996)

Subsystem: gluconeogenesis I